Bacteroides thetaiotaomicron 7330 (maitevs/proyecto_redes): Threonine and Lysine Metabolism
Organism: Bacteroides thetaiotaomicron
8 reactions and 6 genes.
The model file names no subsystems; reactions are grouped by the subsystem or pathway that their identifiers have in BiGG, VMH, KEGG or MetaCyc, so a group may be only a fragment of its pathway.

1. Diaminopimelate Epimerase (DAPE), EC 5.1.1.7
   LL-2,6-Diaminoheptanedioate ⇌ Meso-2,6-Diaminoheptanedioate  (cytosol)
   Genes: Bacteroides_thetaiotaomicron_7330___RAST_CDS_2117

2. Diaminopimelate Decarboxylase (DAPDC), EC 4.1.1.20
   Meso-2,6-Diaminoheptanedioate + H+ → CO2 + L-lysine  (cytosol)
   Genes: Bacteroides_thetaiotaomicron_7330___RAST_CDS_1917

3. Lysine 2,3-aminomutase (EC 5.4.3.2) (LYSAM)
   L-lysine ⇌ (3S)-3,6-Diaminohexanoate  (cytosol)
   Genes: Bacteroides_thetaiotaomicron_7330___RAST_CDS_3724

4. Homoserine dehydrogenase (NADPH) (HSDy), EC 1.1.1.3
   L-homoserine + NADP+ ⇌ L-Aspartate 4-semialdehyde + H+ + NADPH  (cytosol)
   Genes: Bacteroides_thetaiotaomicron_7330___RAST_CDS_693

5. Aspartate-semialdehyde dehydrogenase (ASAD), EC 1.2.1.11
   L-Aspartate 4-semialdehyde + NADP+ + phosphate ⇌ 4-Phospho-L-aspartate + H+ + NADPH  (cytosol)
   Genes: Bacteroides_thetaiotaomicron_7330___RAST_CDS_4789

6. Dihydrodipicolinate synthase (DHDPS)
   L-Aspartate 4-semialdehyde + Pyruvate → 2,3-Dihydrodipicolinate + H+ + 2 H2O  (cytosol)

7. Homoserine kinase (HSK), EC 2.7.1.39
   ATP-energy + L-homoserine → ADP + H+ + O-phosphonato-L-homoserine(2-)  (cytosol)

8. Threonine Synthase (THRS), EC 4.2.3.1
   H2O + O-phosphonato-L-homoserine(2-) → phosphate + L-threonine  (cytosol)
   Genes: Bacteroides_thetaiotaomicron_7330___RAST_CDS_695

Genes: Bacteroides_thetaiotaomicron_7330___RAST_CDS_3724, Bacteroides_thetaiotaomicron_7330___RAST_CDS_4789, Bacteroides_thetaiotaomicron_7330___RAST_CDS_1917, Bacteroides_thetaiotaomicron_7330___RAST_CDS_2117, Bacteroides_thetaiotaomicron_7330___RAST_CDS_693, Bacteroides_thetaiotaomicron_7330___RAST_CDS_695